Lu2019 - Genome scale metabolic model for Saccharomyces cerevisiae - yeastGEM8.5.0 (BioModels BIOMD0000001063): Lysine biosynthesis
Organism: Saccharomyces cerevisiae
12 reactions and 13 genes.
The model assigns no subsystems; reactions are grouped by the KEGG pathway of their KEGG reaction, so a group may be only a fragment of its pathway.

reaction | equation | compartment | EC | gene rule | PMID
r_0018: 2-aminoadipate transaminase | 2-oxoadipic acid + L-glutamate <-> 2-oxoglutarate + L-2-aminoadipate | cytoplasm | 2.6.1.39, 2.6.1.57, 2.6.1.7 | YER152C or ARO8 or BNA3 | 10714900, 19342587
r_0215: aspartate kinase | ATP + L-aspartate -> 4-phospho-L-aspartate + ADP | cytoplasm | 2.7.2.4 | HOM3 | 9315655
r_0219: aspartate-semialdehyde dehydrogenase | 4-phospho-L-aspartate + H+ + NADPH -> L-aspartate 4-semialdehyde + NADP(+) + phosphate | cytoplasm | 1.2.1.11 | HOM2 | 2570346
r_0546: homoserine dehydrogenase (NADH) | H+ + L-aspartate 4-semialdehyde + NADH -> L-homoserine + NAD | cytoplasm | 1.1.1.3 | HOM6 | 8500624, 11341914
r_0547: homoserine dehydrogenase (NADP) | H+ + L-aspartate 4-semialdehyde + NADPH -> L-homoserine + NADP(+) | cytoplasm | 1.1.1.3 | HOM6 | 8500624
r_0543: homocitrate synthase | 2-oxoglutarate + acetyl-CoA + H2O -> CoA + H+ + homocitrate | nucleus | 2.3.3.14 | LYS21 or LYS20 | -
r_0989: saccharopine dehydrogenase (NADP, L-glutamate forming) | H+ + L-allysine + L-glutamate + NADPH -> H2O + L-saccharopine + NADP(+) | cytoplasm | 1.5.1.10 | LYS9 | 3123231
r_0988: saccharopine dehydrogenase (NAD, L-lysine forming) | H2O + L-saccharopine + NAD -> 2-oxoglutarate + H+ + L-lysine + NADH | cytoplasm | 1.5.1.7 | LYS1 | 3928261
r_1838: homocitrate synthase | 2-oxoglutarate + acetyl-CoA + H2O -> CoA + H+ + homocitrate | mitochondrion | 2.3.3.14 | LYS21 or LYS20 | -
r_0027: 2-methylcitrate dehydratase | homocitrate <-> but-1-ene-1,2,4-tricarboxylic acid + H2O | mitochondrion | 4.2.1.36 | LYS4 | 5908136
r_0542: homoacontinate hydratase | but-1-ene-1,2,4-tricarboxylic acid + H2O <-> homoisocitrate | mitochondrion | 4.2.1.36 | ACO2 or LYS4 | 2507177
r_0545: homoisocitrate dehydrogenase | homoisocitrate + NAD -> 2-oxoadipic acid + CO2 + NADH | mitochondrion | 1.1.1.87 | LYS12 | 10714900